A KEGG organism pathway
Organism: Escherichia coli O18:K1:H7 UTI89 (UPEC) (Prokaryotes > Bacteria > Enterobacteria > Escherichia)
Projected from a reference pathway through KEGG orthologs, so not all of it need apply to this organism.

Reactions
L-Arginine <=> D-Arginine (R00567, EC 5.1.1.10). Catalysed by amino-acid racemase: ygeA (UTI89_C3244).
L-Alanine <=> D-Alanine (R00401, EC 5.1.1.1). Catalysed by alanine racemase: dadX (UTI89_C1376), alr (UTI89_C4626).
D-Alanine => D-Alanyl-D-alanine. ATP + 2 D-Alanine <=> ADP + Orthophosphate + D-Alanyl-D-alanine (R01150, EC 6.3.2.4). Catalysed by D-alanine-D-alanine ligase: ddlB (UTI89_C0101), ddlA (UTI89_C0398).
L-Glutamine <=> D-Glutamine (R00579, EC 5.1.1.10). Catalysed by amino-acid racemase: ygeA.
D-Glutamine => D-Glutamate. D-Glutamine + H2O <=> D-Glutamate + Ammonia (R01579, EC 3.5.1.2). Catalysed by glutaminase: ybaS (UTI89_C0516), yneH (UTI89_C1743).
D-Glutamate => UDP-N-acetylmuramoyl-L-alanyl-D-glutamate. ATP + UDP-N-acetylmuramoyl-L-alanine + D-Glutamate <=> ADP + Orthophosphate + UDP-N-acetylmuramoyl-L-alanyl-D-glutamate (R02783, EC 6.3.2.9). Catalysed by UDP-N-acetylmuramoylalanine--D-glutamate ligase: murD (UTI89_C0097).
N-Acetyl-D-glutamate <=> N-Acetyl-L-glutamate (R13097, EC 5.1.1.25). Catalysed by L-Ala-D/L-Glu epimerase / N-acetyl-D-glutamate racemase: ycjG (UTI89_C1596).
L-Glutamate <=> D-Glutamate (R00260, EC 5.1.1.3). Catalysed by glutamate racemase: murI (UTI89_C4562).
L-Serine <=> D-Serine (R00589, EC 5.1.1.10). Catalysed by amino-acid racemase: ygeA.
D-Serine <=> Pyruvate. D-Serine <=> Pyruvate + Ammonia (R00221, EC 4.3.1.18). Catalysed by D-serine dehydratase: dsdA (UTI89_C2697), UTI89_C4955.
L-Ornithine <=> D-Ornithine (R00672, EC 5.1.1.10). Catalysed by amino-acid racemase: ygeA.
D-Phenylalanine => Phenylpyruvate. D-Phenylalanine + H2O + Quinone <=> Phenylpyruvate + Ammonia + Hydroquinone (R01374, EC 1.4.5.1). Catalysed by D-amino-acid dehydrogenase: dadA (UTI89_C1375).
L-Cysteine <=> D-Cysteine (R00903, EC 5.1.1.10). Catalysed by amino-acid racemase: ygeA.
D-Cysteine => Pyruvate. D-Cysteine + H2O <=> Hydrogen sulfide + Ammonia + Pyruvate (R01874, EC 4.4.1.15). Catalysed by D-cysteine desulfhydrase: UTI89_C2120.
LL-2,6-Diaminoheptanedioate <=> meso-2,6-Diaminoheptanedioate (R02735, EC 5.1.1.7). Catalysed by diaminopimelate epimerase: dapF (UTI89_C4372).
meso-2,6-Diaminoheptanedioate => L-Lysine. meso-2,6-Diaminoheptanedioate <=> L-Lysine + CO2 (R00451, EC 4.1.1.20). Catalysed by diaminopimelate decarboxylase: lysA (UTI89_C3242).
L-Lysine <=> D-Lysine (R00460, EC 5.1.1.10). Catalysed by amino-acid racemase: ygeA.

Name of this pathway: D-Amino acid metabolism - Escherichia coli O18:K1:H7 UTI89 (UPEC)
KEGG pathway eci00470
Class: Metabolism > Metabolism of other amino acids
